Cardiolipin Biosynthesis CL(18:0/18:2(9Z,12Z)/18:0/22:5(7Z,10Z,13Z,16Z,19Z)) (SMP0028210, PW029087)

Organism: Homo sapiens
Category: Metabolite Pathway / Metabolic

Description:
Cardiolipin (CL) is an important component of the inner mitochondrial membrane where it constitutes about 20% of the total lipid composition. It is essential for the optimal function of numerous enzymes that are involved in mitochondrial energy metabolism. (Wikipedia) Cardiolipin biosynthesis occurs mainly in the mitochondria, but there also exists an alternative synthesis route for CDP-diacylglycerol that takes place in the endoplasmic reticulum. This second route may supplement this pathway. All membrane-localized enzymes are coloured dark green in the image. First, dihydroxyacetone phosphate (or glycerone phosphate) from glycolysis is used by the cytosolic enzyme glycerol-3-phosphate dehydrogenase [NAD(+)] to synthesize sn-glycerol 3-phosphate. Second, the mitochondrial outer membrane enzyme glycerol-3-phosphate acyltransferase esterifies an acyl-group to the sn-1 position of sn-glycerol 3-phosphate to form 1-acyl-sn-glycerol 3-phosphate (lysophosphatidic acid or LPA). Third, the enzyme 1-acyl-sn-glycerol-3-phosphate acyltransferase converts LPA into phosphatidic acid (PA or 1,2-diacyl-sn-glycerol 3-phosphate) by esterifying an acyl-group to the sn-2 position of the glycerol backbone. PA is then transferred to the inner mitochondrial membrane to continue cardiolipin synthesis. Fourth, magnesium-dependent phosphatidate cytidylyltransferase catalyzes the conversion of PA into CDP-diacylglycerol. Fifth, CDP-diacylglycerol--glycerol-3-phosphate 3-phosphatidyltransferase synthesizes phosphatidylglycerophosphate (PGP). Sixth, phosphatidylglycerophosphatase and protein-tyrosine phosphatase dephosphorylates PGP to form phosphatidylglycerol (PG). Last, cardiolipin synthase catalyzes the synthesis of cardiolipin by transferring a phosphatidyl group from a second CDP-diacylglycerol to PG. It requires a divalent metal cation cofactor.

Reactions:
1. NADH + Dihydroxyacetone phosphate + Hydrogen Ion => NAD + Glycerol 3-phosphate; enzyme: Glycerol-3-phosphate dehydrogenase [NAD(+)], cytoplasmic (GPD1)
2. Stearoyl-CoA + Glycerol 3-phosphate => Coenzyme A + LPA(18:0/0:0); enzyme: Glycerol-3-phosphate acyltransferase 1, mitochondrial (GPAM)
3. Linoleoyl-CoA + LPA(18:0/0:0) => Coenzyme A + PA(18:0/18:2(9Z,12Z)); enzyme: 1-acyl-sn-glycerol-3-phosphate acyltransferase epsilon (AGPAT5)
4. Cytidine triphosphate + PA(18:0/18:2(9Z,12Z)) => CDP-DG(18:0/18:2(9Z,12Z)) + Pyrophosphate; enzyme: Phosphatidate cytidylyltransferase 2 (CDS2); EC 2.7.7.41
5. CDP-DG(18:0/18:2(9Z,12Z)) + Glycerol 3-phosphate => Cytidine monophosphate + PGP(18:0/18:2(9Z,12Z)); enzyme: CDP-diacylglycerol--glycerol-3-phosphate 3-phosphatidyltransferase, mitochondrial (PGS1); EC 2.7.8.5
6. Water + PGP(18:0/18:2(9Z,12Z)) => PG(18:0/18:2(9Z,12Z)) + Phosphate; enzyme: Phosphatidylglycerophosphatase and protein-tyrosine phosphatase 1 (PTPMT1)
7. PG(18:0/18:2(9Z,12Z)) + CDP-DG(18:0/22:5(7Z,10Z,13Z,16Z,19Z)) => Cytidine monophosphate + CL(18:0/18:2(9Z,12Z)/18:0/22:5(7Z,10Z,13Z,16Z,19Z)); enzyme: Cardiolipin synthase (CRLS1)

Linked pathways:
Glycolysis via Dihydroxyacetone phosphate

Proteins:
Phosphatidate cytidylyltransferase 2 (CDS2, O95674); Cardiolipin synthase (CRLS1, Q9UJA2); CDP-diacylglycerol--glycerol-3-phosphate 3-phosphatidyltransferase, mitochondrial (PGS1, Q32NB8); Glycerol-3-phosphate acyltransferase 1, mitochondrial (GPAM, Q9HCL2); Glycerol-3-phosphate dehydrogenase [NAD(+)], cytoplasmic (GPD1, P21695); Phosphatidylglycerophosphatase and protein-tyrosine phosphatase 1 (PTPMT1, Q8WUK0); 1-acyl-sn-glycerol-3-phosphate acyltransferase epsilon (AGPAT5, Q9NUQ2)

Metabolites:
CDP-DG(18:0/18:2(9Z,12Z)); CDP-DG(18:0/22:5(7Z,10Z,13Z,16Z,19Z)); CL(18:0/18:2(9Z,12Z)/18:0/22:5(7Z,10Z,13Z,16Z,19Z)); Coenzyme A; Cytidine monophosphate; Cytidine triphosphate; Dihydroxyacetone phosphate; Glycerol 3-phosphate; Hydrogen Ion; LPA(18:0/0:0); Linoleoyl-CoA; NAD; NADH; PA(18:0/18:2(9Z,12Z)); PG(18:0/18:2(9Z,12Z)); PGP(18:0/18:2(9Z,12Z)); Phosphate; Pyrophosphate; Stearoyl-CoA; Water

References:
PMID 16678169, PMID 21173190, PMID 22409430, PMID 18238778, PMID 16460752, PMID 24549054, PMID 7772607, PMID 14702039, PMID 17974005